Tryptophan metabolism in Staphylococcus aureus subsp aureus VC40
Subsystem of AGORA2 Staphylococcus aureus subsp aureus VC40, a genome-scale metabolic model of Staphylococcus aureus subsp aureus VC40, version 2.01. It holds 9 reactions and 14 genes.

reaction | equation | compartment | EC | gene rule | PMID
Acetyl Coenzyme A C-Acetyltransferase | 2 Acetyl-CoA ⇌ Acetoacetyl-CoA + CoA | cytosol | 2.3.1.9 | (SAVC_RS00930 or SAVC_RS01595 or SAVC_RS02685) or (SAVC_RS01595 or SAVC_RS02685) | -
anthranilate synthase | chorismate + L-glutamine → anthranilate + L-glutamate + H+ + Pyruvate | cytosol | 4.1.3.27 | 1028799.3.1208_1.peg or 1028799.3.1209_2.peg | -
anthranilate phosphoribosyltransferase | anthranilate + 5-Phospho-alpha-D-ribose 1-diphosphate → Diphosphate + N-(5-Phospho-D-ribosyl)anthranilate | cytosol | 2.4.2.18 | 1028799.3.1210_5.peg | -
phosphoribosylanthranilate isomerase | N-(5-Phospho-D-ribosyl)anthranilate ⇌ 1-(2-Carboxyphenylamino)-1-deoxy-D-ribulose 5-phosphate | cytosol | 5.3.1.24 | 1028799.3.1212_6.peg | -
indole-3-glycerol-phosphate synthase | 1-(2-Carboxyphenylamino)-1-deoxy-D-ribulose 5-phosphate + H+ → C-(3-Indolyl)-glycerol 3-phosphate + CO2 + H2O | cytosol | 4.1.1.48 | 1028799.3.1211_9.peg | -
tryptophan synthase (indoleglycerol phosphate) | C-(3-Indolyl)-glycerol 3-phosphate + L-serine → Glyceraldehyde 3-phosphate + H2O + L-tryptophan | cytosol | 4.2.1.20 | 1028799.3.1213_11.peg or 1028799.3.1214_10.peg | -
(1S,2R)-1-C-(indol-3-yl)glycerol 3-phosphate | C-(3-Indolyl)-glycerol 3-phosphate ⇌ Glyceraldehyde 3-phosphate + Indole | cytosol | 4.2.1.20 | SAVC_RS06535 and SAVC_RS06530 | -
tryptophan synthase (indole) | Indole + L-serine → H2O + L-tryptophan | cytosol | 4.2.1.122, 4.2.1.20 | SAVC_RS06530 and SAVC_RS06535 | -
anthranilate synthase 2 | chorismate + Ammonium → anthranilate + H2O + H+ + Pyruvate | cytosol | 4.1.3.27 | SAVC_RS06510 and SAVC_RS06505 | -

Genes: SAVC_RS00930, SAVC_RS01595, SAVC_RS02685, 1028799.3.1210_5.peg, 1028799.3.1208_1.peg, 1028799.3.1209_2.peg, SAVC_RS06510, SAVC_RS06505, 1028799.3.1211_9.peg, 1028799.3.1212_6.peg, 1028799.3.1213_11.peg, 1028799.3.1214_10.peg, SAVC_RS06530, SAVC_RS06535